638849.22 (emmamglass/ProbioticsAndWomensHealth): genome-scale metabolic model of Pyramidobacter piscolens
File 638849.22.sbml in the GitHub repository emmamglass/ProbioticsAndWomensHealth.

The model has 974 reactions, 1082 metabolites and 791 genes. Metabolites by compartment: cytosol 1032, extracellular 50.
The model file names no subsystems; reactions are grouped by the subsystem or pathway that their identifiers have in BiGG, VMH, KEGG or MetaCyc, so a group may be only a fragment of its pathway.

Subsystems (reactions, genes):
- Reactions with no subsystem: 87, 103
- Purine metabolism: 74, 75
- Pyrimidine metabolism: 64, 46
- Exchange and demand reactions: 51, 0
- Transport: 42, 0
- Porphyrin and chlorophyll metabolism: 39, 39
- Fatty acid biosynthesis: 34, 10
- Glycolysis / Gluconeogenesis: 24, 46
- Arginine and proline metabolism: 21, 42
- Glycine, serine and threonine metabolism: 20, 39
- Nicotinate and nicotinamide metabolism: 20, 24
- Lipopolysaccharide biosynthesis: 18, 21
- Alanine, aspartate and glutamate metabolism: 17, 30
- One carbon pool by folate: 17, 14
- Glycerophospholipid metabolism: 17, 16
- Cysteine and methionine metabolism: 15, 29
- Valine, leucine and isoleucine degradation: 14, 10
- Histidine metabolism: 14, 21
- Pentose phosphate pathway: 14, 18
- Pantothenate and CoA biosynthesis: 13, 11
- Ubiquinone and other terpenoid-quinone biosynthesis: 12, 19
- Phenylalanine, tyrosine and tryptophan biosynthesis: 12, 21
- Lysine biosynthesis: 11, 26
- Pyruvate metabolism: 11, 18
- Terpenoid backbone biosynthesis: 11, 10
- Riboflavin metabolism: 11, 8
- Methane metabolism: 10, 14
- Butanoate metabolism: 9, 9
- Drug metabolism - other enzymes: 9, 10
- Amino sugar and nucleotide sugar metabolism: 9, 8
- Thiamine metabolism: 9, 8
- Fatty acid elongation: 8, 2
- Selenocompound metabolism: 8, 20
- Tryptophan metabolism: 8, 10
- Aminobenzoate degradation: 8, 12
- Folate biosynthesis: 8, 6
- Starch and sucrose metabolism: 8, 8
- Galactose metabolism: 8, 8
- Fructose and mannose metabolism: 8, 10
- Valine, leucine and isoleucine biosynthesis: 8, 7
- Vitamin B6 metabolism: 7, 6
- Propanoate metabolism: 6, 11
- Phenylalanine metabolism: 6, 38
- Peptidoglycan biosynthesis: 6, 7
- Glyoxylate and dicarboxylate metabolism: 6, 20
- Glucosinolate biosynthesis: 6, 2
- Citrate cycle (TCA cycle): 5, 7
- Sulfur metabolism: 5, 3
- Nitrogen metabolism: 5, 12
- Glycerolipid metabolism: 5, 5
- Benzoate degradation: 5, 10
- Glutathione metabolism: 5, 5
- Fatty Acid Degradation: 4, 6
- Lysine degradation: 4, 4
- Cyanoamino acid metabolism: 4, 5
- Ascorbate and aldarate metabolism: 3, 4
- Drug metabolism - cytochrome P450: 3, 2
- Tyrosine metabolism: 3, 4
- D-Glutamine and D-glutamate metabolism: 3, 3
- Streptomycin biosynthesis: 3, 7
- Nitrotoluene degradation: 3, 1
- beta-Alanine metabolism: 2, 2
- Taurine and hypotaurine metabolism: 2, 6
- Butirosin and neomycin biosynthesis: 2, 3
- Chloroalkane and chloroalkene degradation: 2, 5
- Naphthalene degradation: 2, 2
- Lipoic acid metabolism: 2, 3
- C5-Branched dibasic acid metabolism: 2, 4
- Caprolactam degradation: 2, 5
- Pentose and glucuronate interconversions: 2, 5
- dTDP-3-acetamido-alpha-D-fucose biosynthesis: 2, 2
- Biosynthesis of vancomycin group antibiotics: 2, 2
- Carbon fixation in photosynthetic organisms: 2, 3
- Carbon fixation pathways in prokaryotes: 2, 3
- Toluene degradation: 2, 1
- Biotin metabolism: 2, 2
- Aminoacyl-tRNA biosynthesis: 2, 3
- D-Arginine and D-ornithine metabolism: 2, 1
- capsaicin biosynthesis: 2, 0
- pyoverdine I biosynthesis: 2, 0
- Kdo transfer to lipid IVA III (Chlamydia): 1, 2
- unsaturated, even numbered fatty acid beta-oxidation: 1, 1
- Sphingolipid metabolism: 1, 1
- Steroid hormone biosynthesis: 1, 1
- Styrene degradation: 1, 5
- Metabolism of xenobiotics by cytochrome P450: 1, 2
- Retinol metabolism: 1, 2
- fatty acid beta-oxidation II (peroxisome): 1, 2
- glycerol degradation V: 1, 2
- D-Alanine metabolism: 1, 1
- Penicillin and cephalosporin biosynthesis: 1, 3
- pyruvate fermentation to acetate and lactate I: 1, 10
- Ether lipid metabolism: 1, 1
- Phenylpropanoid biosynthesis: 1, 1
- Biosynthesis of unsaturated fatty acids: 1, 3
- Geraniol degradation: 1, 3
- Synthesis and degradation of ketone bodies: 1, 3
- superpathway of cytosolic glycolysis (plants), pyruvate dehydrogenase and TCA cycle: 1, 4
- citrate lyase activation: 1, 2
- Polyketide sugar unit biosynthesis: 1, 2
- Polycyclic aromatic hydrocarbon degradation: 1, 1
- superpathway of seleno-compound metabolism: 1, 1
- Biosynthesis of ansamycins: 1, 2
- superpathway of (Kdo)2-lipid A biosynthesis: 1, 1
- molybdenum cofactor biosynthesis: 1, 3
- S-methyl-5'-thioadenosine degradation III: 1, 3
- enterobacterial common antigen biosynthesis: 1, 1
- trehalose degradation I (low osmolarity): 1, 1
- Limonene and pinene degradation: 1, 2
- Fluorobenzoate degradation: 1, 1
- Chlorocyclohexane and chlorobenzene degradation: 1, 1
- Inositol phosphate metabolism: 1, 1
- L-methionine biosynthesis IV (archaea): 1, 0
- iron reduction and absorption: 1, 0
- L-lysine biosynthesis I: 1, 0
- 1,3-propanediol biosynthesis (engineered): 1, 0
- C4 photosynthetic carbon assimilation cycle, NAD-ME type: 1, 0
- assimilatory sulfate reduction II: 1, 0

Biomass reaction Biomass Reaction: 0.4 Protein biosynthesis + 0.15 RNA transcription + 0.05 DNA replication + 0.05 Lipid + 0.2 Cofactor Pool + 20 H2O + 20 ATP => Biomass + 20 ADP + 20 Phosphate